# De Novo Triacylglycerol Biosynthesis TG(i-21:0/i-15:0/i-22:0) (SMP0104143, PW105183)

Organism: Mus musculus
Category: Metabolic

## Summary
A triglyceride (TG, triacylglycerol, TAG, or triacylglyceride) is an ester derived from glycerol and three fatty acids. Triglycerides are the main constituents of body fat in humans and other animals, as well as vegetable fat. They are also present in the blood to enable the bidirectional transference of adipose fat and blood glucose from the liver, and are a major component of human skin oils (Wikipedia). De novo biosynthesis of triglycerides is also known as the phosphatidic acid pathway, and it is mainly associated with the liver and adipose tissue. All membrane-localized enzymes are coloured dark green in the image. First, dihydroxyacetone phosphate (or glycerone phosphate) from glycolysis is used by the cytosolic enzyme glycerol-3-phosphate dehydrogenase [NAD(+)] to synthesize sn-glycerol 3-phosphate. Second, the mitochondrial outer membrane enzyme glycerol-3-phosphate acyltransferase esterifies an acyl-group to the sn-1 position of sn-glycerol 3-phosphate to form 1-acyl-sn-glycerol 3-phosphate (lysophosphatidic acid or LPA). The next three steps are localized to the endoplasmic reticulum membrane. The enzyme 1-acyl-sn-glycerol-3-phosphate acyltransferase converts LPA into phosphatidic acid (1,2-diacyl-sn-glycerol 3-phosphate) by esterifying an acyl-group to the sn-2 position of the glycerol backbone. Next, magnesium-dependent phosphatidate phosphatase catalyzes the conversion of phosphatidic acid into diacylglycerol. Last, the enzyme diacylglycerol O-acyltransferase synthesizes triacylglycerol from diacylglycerol and a fatty acyl-CoA.

## Steps
1. NADH + Dihydroxyacetone phosphate + Hydrogen Ion => NAD + Glycerol 3-phosphate; catalysed by Glycerol-3-phosphate dehydrogenase [NAD(+)], cytoplasmic (Gpd1)
2. Isoheneicosanoyl-CoA + Glycerol 3-phosphate => Coenzyme A + LPA(i-21:0/0:0); catalysed by Glycerol-3-phosphate acyltransferase 1, mitochondrial (Gpam)
3. Transport: LPA(i-21:0/0:0) [Mitochondrial Outer Membrane] => LPA(i-21:0/0:0) [Endoplasmic Reticulum Membrane]
4. Isopentadecanoyl-CoA + LPA(i-21:0/0:0) => Coenzyme A + PA(i-21:0/i-15:0); catalysed by 1-acyl-sn-glycerol-3-phosphate acyltransferase beta (Agpat2)
5. PA(i-21:0/i-15:0) + Water => DG(i-21:0/i-15:0/0:0) + Phosphate; catalysed by Phosphatidate phosphatase LPIN1 (Lpin1)
6. Isodocosanoyl-CoA + DG(i-21:0/i-15:0/0:0) => Coenzyme A + TG(i-21:0/i-15:0/i-22:0); catalysed by Diacylglycerol O-acyltransferase 1 (Dgat1)

## Linked pathways
Glycolysis via Dihydroxyacetone phosphate

## Proteins
Diacylglycerol O-acyltransferase 1 (Dgat1, Q9Z2A7); Glycerol-3-phosphate acyltransferase 1, mitochondrial (Gpam, Q61586); Phosphatidate phosphatase LPIN1 (Lpin1, Q91ZP3); 1-acyl-sn-glycerol-3-phosphate acyltransferase beta (Agpat2, Q8K3K7); Glycerol-3-phosphate dehydrogenase [NAD(+)], cytoplasmic (Gpd1, P13707)

## Metabolites
Coenzyme A; DG(i-21:0/i-15:0/0:0); Dihydroxyacetone phosphate; Glycerol 3-phosphate; Hydrogen Ion; Isodocosanoyl-CoA; Isoheneicosanoyl-CoA; Isopentadecanoyl-CoA; LPA(i-21:0/0:0); NAD; NADH; PA(i-21:0/i-15:0); Phosphate; TG(i-21:0/i-15:0/i-22:0); Water